Sphingolipid metabolism in Gardnerella vaginalis ATCC 14018 = JCM 11026
Subsystem of 585528.11 (emmamglass/bacterialvaginosis_interactions), a genome-scale metabolic model of Gardnerella vaginalis ATCC 14018 = JCM 11026. It holds 6 reactions and 6 genes.
The model file names no subsystems; reactions are grouped by the subsystem or pathway that their identifiers have in BiGG, VMH, KEGG or MetaCyc, so a group may be only a fragment of its pathway.
The model names genes by KEGG entries, such as lrs:PX52LOC_03356. These are probably homologs, not this organism's own genes.

1. R06099 (rxn15402_c), EC 3.2.1.23
   LacCer + H2O <=> alpha-D-Galactose + Glucocerebroside  (cytosol)
   Genes: lrs:PX52LOC_03356 or gvg:HMPREF0421_20100 or alus:STSP2_02529 or bbp:BBPR_0482

2. Sulfatide sulfohydrolase (rxn06798_c), EC 3.1.6.1, 3.1.6.8
   Sulfatide + H2O <=> Cerebroside + Sulfate + H+  (cytosol)
   Genes: vir:X953_15095

3. Acylneuraminyl hydrolase (rxn15443_c), EC 3.2.1.18
   5-acetamido-3,5-dideoxy-D-glycero-beta-D-galacto-non-2-ulopyranosonate + Cerebroside <=> GM4 + H2O  (cytosol)
   Genes: gvg:HMPREF0421_20186

4. Palmitoyl-CoA:L-serine C-palmitoyltransferase (decarboxylating) (rxn00948_c), EC 2.3.1.50
   L-Serine + H+ + Palmitoyl-CoA <=> 3-Dehydrosphinganine + CoA + CO2  (cytosol)

5. Sphinganine:NADP+ 3-oxidoreductase (rxn02134_c), EC 1.1.1.102
   NADP + Sphinganine <=> NADPH + H+ + 3-Dehydrosphinganine  (cytosol)

6. ATP:sphinganine 1-phosphotransferase (rxn02133_c), EC 2.7.1.91
   Sphinganine + ATP <=> ADP + H+ + Sphinganine 1-phosphate  (cytosol)

Genes: lrs:PX52LOC_03356, gvg:HMPREF0421_20100, alus:STSP2_02529, bbp:BBPR_0482, vir:X953_15095, gvg:HMPREF0421_20186